Nicotinate and nicotinamide metabolism in Escherichia coli KO11FL
Subsystem of Unknown_SEED_model (yw595/SEED), a genome-scale metabolic model of Escherichia coli KO11FL. It holds 15 reactions and 16 genes.
The model file names no subsystems; reactions are grouped by the subsystem or pathway that their identifiers have in BiGG, VMH, KEGG or MetaCyc, so a group may be only a fragment of its pathway.

- ATP + Nicotinate ribonucleotide <=> PPi + Deamido-NAD in the cytosol. ATP:nicotinamide-nucleotide adenylyltransferase (EC 2.7.7.18), encoded by peg.1971.
- ATP + NH3 + Deamido-NAD <=> NAD + PPi + AMP in the cytosol. Deamino-NAD+:ammonia ligase (AMP-forming) (EC 6.3.1.5, 6.3.5.1), encoded by peg.2376.
- PPi + Nicotinate ribonucleotide <=> H+ + PRPP + Niacin in the cytosol. Nicotinate D-ribonucleotide:pyrophosphate phosphoribosyltransferase (EC 2.4.2.11), encoded by peg.2295.
- CO2 + PPi + Nicotinate ribonucleotide <=> 2 H+ + PRPP + Quinolinate in the cytosol. Nicotinate-nucleotide:pyrophosphate phosphoribosyltransferase (EC 2.4.2.19), encoded by peg.1611.
- 2 H2O + Phosphate + H+ + Quinolinate <=> Glycerone-phosphate + Iminoaspartate in the cytosol. quinolinate synthase (EC 2.5.1.72), encoded by peg.3277.
- O2 + L-Aspartate <=> H2O2 + H+ + Iminoaspartate in the cytosol. L-aspartate oxidase (EC 1.4.3.16), encoded by peg.3291.
- Phosphate + Nicotinate D-ribonucleoside <=> Niacin + Ribose 1-phosphate in the cytosol. Nicotinate D-ribonucleoside:orthophosphate ribosyltransferase (EC 2.4.2.1), encoded by peg.4398.
- H2O + Nicotinamide <=> NH3 + Niacin in the cytosol. Nicotinamide amidohydrolase (EC 3.5.1.19, 3.5.1.4), encoded by peg.2346.
- Phosphate + N-Ribosylnicotinamide <=> Nicotinamide + Ribose 1-phosphate in the cytosol. N-Ribosylnicotinamide:orthophosphate ribosyltransferase (EC 2.4.2.1), encoded by peg.4398.
- NAD + NADPH => NADH + NADP in the cytosol. NADPH:NAD+ oxidoreductase (B-specific) (EC 1.6.1.2), encoded by (peg.2836 and peg.2837) or (peg.4492).
- ATP + NAD <=> NADP + ADP in the cytosol. ATP:NAD+ 2'-phosphotransferase (EC 2.7.1.23), encoded by peg.4727.
- H2O + Nicotinate ribonucleotide <=> Phosphate + H+ + Nicotinate D-ribonucleoside in the cytosol. Nicotinate D-ribonucleotide phosphohydrolase (EC 3.1.3.5), encoded by (peg.382) or (peg.2162).
- ATP + Nicotinamide ribonucleotide <=> NAD + PPi in the cytosol. ATP:nicotinamide-nucleotide adenylyltransferase (EC 2.7.7.18), encoded by peg.4392.
- ATP + N-Ribosylnicotinamide <=> ADP + Nicotinamide ribonucleotide in the cytosol. ATP:N-ribosylnicotinamide 5'-phosphotransferase (EC 2.7.1.22), encoded by peg.4392.
- H2O + Nicotinamide ribonucleotide <=> Phosphate + H+ + N-Ribosylnicotinamide in the cytosol. Nicotinamide ribonucleotide phosphohydrolase (EC 3.1.3.5), encoded by (peg.3144) or (peg.382) or (peg.2162).

Genes: peg.3277, peg.4398, peg.4392, peg.1971, peg.2346, peg.2295, peg.2836, peg.2837, peg.4492, peg.1611, peg.2376, peg.3291, peg.4727, peg.382, peg.2162, peg.3144